Two-component system - Bacillus velezensis TrigoCor1448
KEGG pathway bamt02020
Organism: Bacillus velezensis TrigoCor1448 (Prokaryotes > Bacteria > Bacilli > Bacillus)
Derived from the reference map by orthology, which does not show that the pathway is active here.
Class: Environmental Information Processing > Signal transduction

Two-component signal transduction systems enable bacteria to sense, respond, and adapt to changes in their environment or in their intracellular state. Each two-component system consists of a sensor protein-histidine kinase (HK) and a response regulator (RR). In the prototypical two-component pathway, the sensor HK phosphorylates its own conserved His residue in response to a signal(s) in the environment. Subsequently, the phosphoryl group of HK is transferred onto a specific Asp residue on the RR. The activated RR can then effect changes in cellular physiology, often by regulating gene expression. Two-component pathways thus often enable cells to sense and respond to stimuli by inducing changes in transcription.

Interactions and regulation (reference wiring, genes placed by orthology):
- Key: -> activation, -| inhibition, => induced expression, =| repressed expression, --- binding, -+- dissociation, ..> indirect effect, -/- lost interaction, ... state change.
- Orthophosphate is linked to AJ82_14780 [phoR]/AJ82_18120 [phoR] (relation type not given)
- AJ82_14780 [phoR]/AJ82_18120 [phoR] -> AJ82_14785 [phoB1] (phosphorylation)
- AJ82_14785 [phoB1] => AJ82_05410 [ALP]; AJ82_01615 [phoD]
- AJ82_17050 [cssS] -> AJ82_17045 [cssR] (phosphorylation)
- AJ82_17045 [cssR] => AJ82_07305 [degP]/AJ82_17035 [degP]
- AJ82_16285 [comX] -> AJ82_16280 [comP]
- AJ82_16280 [comP] -> AJ82_16275 [comA] (phosphorylation)
- AJ82_16275 [comA] => AJ82_02005 [comS]
- AJ82_18440 [degS] -> AJ82_18435 [degU] (phosphorylation)
- Bacitracin/Ramoplanin A2/Vancomycin is linked to AJ82_17100 [liaS] (relation type not given)
- AJ82_17100 [liaS] -> AJ82_17095 [liaR] (phosphorylation)
- AJ82_17095 [liaR] => AJ82_17120 [liaI]; AJ82_17115 [liaH]; AJ82_17110 [liaG]; AJ82_17100 [liaS]; AJ82_17095 [liaR]
- AJ82_20785 [desK] -> AJ82_20780 [desR] (phosphorylation)
- AJ82_20780 [desR] => AJ82_20790 [FAD6]
- Oxygen is linked to AJ82_12060 [resE] (relation type not given)
- AJ82_12060 [resE] -> AJ82_12065 [resD] (phosphorylation)
- AJ82_12065 [resD] => AJ82_08420 [COX15]
- AJ82_21080 [vicK] -> AJ82_21085 [vicR] (phosphorylation)
- AJ82_21085 [vicR] => AJ82_21245 [sacB]
- AJ82_03310 [ydfH] -> AJ82_03315 [ydfI] (phosphorylation)
- AJ82_03315 [ydfI] => AJ82_03320 [ydfJ]
- AJ82_11305 [atoC] => AJ82_11100 [atoD]; AJ82_11095 [atoA]; AJ82_05925 [ACAT]/AJ82_12710 [ACAT]
- Bacitracin is linked to AJ82_15495 [bceS] (relation type not given)
- AJ82_15495 [bceS] -> AJ82_15500 [bceR] (phosphorylation)
- AJ82_15500 [bceR] => AJ82_15490 [bceA]; AJ82_15485 [bceB]
- AJ82_20690 [yxdK] -> AJ82_20695 [yxdJ] (phosphorylation)
- AJ82_20695 [yxdJ] => AJ82_20685 [yxdL]; AJ82_20680 [yxdM]
- the complex of AJ82_09275 [cheA] + AJ82_07885 [mcp] group (AJ82_07885 [mcp], AJ82_16000 [mcp], AJ82_16005 [mcp], AJ82_16010 [mcp], AJ82_16015 [mcp]) + AJ82_09280 [cheW] -> AJ82_09225 [cheY]/AJ82_10110 [cheY]; AJ82_09270 [cheB]; AJ82_07925 [cheV] (phosphorylation)
- AJ82_09270 [cheB] -| AJ82_07885 [mcp] group (demethylation)
- AJ82_11845 [cheR] -> AJ82_07885 [mcp] group (methylation)
- AJ82_17500 [nisK] -> AJ82_17505 [nisR] (phosphorylation)
- AJ82_17505 [nisR] => AJ82_17500 [nisK]; AJ82_17505 [nisR]; AJ82_17520 [nisF]; AJ82_17515 [nisE]; AJ82_17510 [nisG]
- AJ82_16150 [kinB] -> AJ82_19360 [spo0F] (phosphorylation)
- AJ82_19360 [spo0F] -> AJ82_14110 [spo0B] (phosphorylation)
- AJ82_14110 [spo0B] -> AJ82_12785 [spo0A] (phosphorylation)
- AJ82_07905 [kinA] -> AJ82_19360 [spo0F] (phosphorylation)
- AJ82_08170 [kinC] -> AJ82_12785 [spo0A]; AJ82_19360 [spo0F] (phosphorylation)
- AJ82_07710 [kinD] -> AJ82_19360 [spo0F]; AJ82_12785 [spo0A] (phosphorylation)
- AJ82_07645 [kinE] -> AJ82_19360 [spo0F]; AJ82_12785 [spo0A] (phosphorylation)
- Magnesium cation/Citrate is linked to AJ82_04345 [citS] (relation type not given)
- AJ82_04345 [citS] -> AJ82_04350 [citT] (phosphorylation)
- AJ82_04350 [citT] => AJ82_04365 [citM]
- Succinate/Fumarate is linked to AJ82_02630 [dctS] (relation type not given)
- AJ82_02630 [dctS] -> AJ82_02635 [dctR] (phosphorylation)
- AJ82_02635 [dctR] => AJ82_02640 [dctA]
- AJ82_02625 [dctP] -> AJ82_02630 [dctS]
- (S)-Malate is linked to AJ82_16190 [yufL] (relation type not given)
- AJ82_16190 [yufL] -> AJ82_16195 [malR]
- AJ82_16195 [malR] => AJ82_12305 [ME2] group (AJ82_12305 [ME2], AJ82_14900 [ME2], AJ82_15290 [ME2], AJ82_19310 [ME2]); AJ82_20330 [maeN]
- AJ82_14665 [lytS] -> AJ82_14660 [lytT] (phosphorylation)
- AJ82_14660 [lytT] => AJ82_14655 [lrgA]; AJ82_14650 [lrgB]
- L-Glutamine is linked to AJ82_01540 [glnK] (relation type not given)
- AJ82_01540 [glnK] -> AJ82_01545 [glnL] (phosphorylation)
- AJ82_01545 [glnL] => AJ82_01535 [glsA]/AJ82_08400 [glsA]; AJ82_01530 [glnT]
- AJ82_18405 [flgM] -| AJ82_09295 [fliA]

Genes:
- AJ82_14780: alkaline phosphatase [K07636; EC 2.7.13.3]
- AJ82_18120: histidine kinase [K07636; EC 2.7.13.3]
- AJ82_14785: chemotaxis protein CheY [K07658]
- AJ82_05410: alkaline phosphatase [K01077; EC 3.1.3.1]
- AJ82_01615: alkaline phosphatase [K01113; EC 3.1.3.1]
- AJ82_13185: phosphate-binding protein [K02040]
- AJ82_17050: histidine kinase [K07650; EC 2.7.13.3]
- AJ82_17045: transcriptional regulator [K07770]
- AJ82_07305: serine protease [K04771; EC 3.4.21.107]
- AJ82_17035: serine protease [K04771; EC 3.4.21.107]
- AJ82_18370: flagellin [K02406]
- AJ82_09295: RNA polymerase sigma factor SigD [K02405]
- AJ82_07730: flagellar motor protein MotA [K02556]
- AJ82_15205: flagellar motor protein MotP [K02556]
- AJ82_12060: histidine kinase [K07651; EC 2.7.13.3]
- AJ82_12065: transcriptional regulator [K07775]
- AJ82_08420: heme A synthase [K02259; EC 1.17.99.9]
- AJ82_21080: histidine kinase [K07652; EC 2.7.13.3]
- AJ82_21085: PhoP family transcriptional regulator [K07668]
- AJ82_21245: levansucrase [K00692; EC 2.4.1.10]
- AJ82_00005: chromosomal replication initiation protein [K02313]
- AJ82_15495: histidine kinase [K11629; EC 2.7.13.3]
- AJ82_15500: PhoB family transcriptional regulator [K11630]
- AJ82_15490: bacitracin ABC transporter ATP-binding protein [K11631]
- AJ82_15485: bacitracin ABC transporter permease [K11632]
- AJ82_20155: alanine-phosphoribitol ligase [K03367; EC 6.1.1.13]
- AJ82_20160: alanine transporter [K03739]
- AJ82_20165: alanine-phosphoribitol ligase [K14188; EC 6.1.1.13]
- AJ82_20170: alanine transporter [K03740]
- AJ82_04760: phosphatidylglycerol lysyltransferase [K14205; EC 2.3.2.3]
- AJ82_20690: histidine kinase [K11633; EC 2.7.13.3]
- AJ82_20695: transcriptional regulator [K11634]
- AJ82_20685: macrolide ABC transporter ATP-binding protein [K11635]
- AJ82_20680: peptide ABC transporter permease [K11636]
- AJ82_11025: peptidase M15 [K07260; EC 3.4.17.14]
- AJ82_17500: histidine kinase [K20487; EC 2.7.13.3]
- AJ82_17505: multidrug ABC transporter [K20488]
- AJ82_17520: lantibiotic ABC transporter ATP-binding protein [K20490]
- AJ82_17515: SpaE [K20491]
- AJ82_17510: SpaG [K20492]
- AJ82_07905: sporulation kinase [K02491; EC 2.7.13.3]
- AJ82_16150: sporulation kinase [K07697; EC 2.7.13.3]
- AJ82_16155: kinase [K06347]
- AJ82_08170: sporulation kinase [K07698; EC 2.7.13.3]
- AJ82_07710: sporulation kinase [K13532; EC 2.7.13.3]
- AJ82_07645: sporulation kinase [K13533; EC 2.7.13.3]
- AJ82_19360: chemotaxis protein CheY [K02490]
- AJ82_14110: sporulation protein [K06375; EC 2.7.-.-]
- AJ82_12785: chemotaxis protein CheY [K07699]
- AJ82_04345: histidine kinase [K11637; EC 2.7.13.3]
- AJ82_04350: transcriptional regulator [K11638]
- AJ82_04365: citrate transporter [K11639]
- AJ82_02630: histidine kinase [K11691; EC 2.7.13.3]
- AJ82_02635: chemotaxis protein CheY [K11692]
- AJ82_16190: histidine kinase [K11614; EC 2.7.13.3]
- AJ82_16195: response regulator [K11615]
- AJ82_12305: NAD-dependent malic enzyme 1 [K00027; EC 1.1.1.38]
- AJ82_14900: malate dehydrogenase [K00027; EC 1.1.1.38]
- AJ82_15290: malate dehydrogenase [K00027; EC 1.1.1.38]
- AJ82_19310: malate dehydrogenase [K00027; EC 1.1.1.38]
- AJ82_20330: malate permease [K11616]
- AJ82_14665: histidine kinase [K07704; EC 2.7.13.3]
- AJ82_14660: two-component response regulator [K07705]
- AJ82_14655: murein hydrolase transporter LrgA [K05338]
- AJ82_14650: antiholin LrgB [K05339]
- narZ (AJ82_19435): nitrate reductase [K00370; EC 1.7.5.1, 1.7.99.-]
- narH (AJ82_19430): nitrate reductase [K00371; EC 1.7.5.1, 1.7.99.-]
- AJ82_19420: nitrate reductase [K00374; EC 1.7.5.1, 1.7.99.-]
- AJ82_19425: nitrate reductase [K00373]
- AJ82_18375: carbon storage regulator CsrA [K03563]
- AJ82_16285: competence protein [K02253]
- AJ82_16280: histidine kinase [K07680; EC 2.7.13.3]
- AJ82_16275: transcriptional regulator [K07691]
- AJ82_02005: competence protein [K02252]
- AJ82_18440: histidine kinase [K07777; EC 2.7.13.3]
- AJ82_18435: chemotaxis protein CheY [K07692]
- AJ82_20785: histidine kinase [K07778; EC 2.7.13.3]
- AJ82_20780: transcriptional regulator [K07693]
- AJ82_20790: fatty acid desaturase [K10255; EC 1.14.19.23, 1.14.19.45]
- AJ82_17100: histidine kinase [K11617; EC 2.7.13.3]
- AJ82_17095: LuxR family transcriptional regulator [K11618]
- AJ82_17120: protein liaI [K11619]
- AJ82_17115: protein LiaH [K11620]
- AJ82_17110: protein liaG [K11621]
- AJ82_17105: liaF [K11622]
- AJ82_03310: histidine kinase [K11623; EC 2.7.13.3]
- AJ82_03315: chemotaxis protein CheY [K11624]
- AJ82_03320: hypothetical protein [K11625]
- AJ82_19015: nitrogen regulatory PII [K04751]
- AJ82_09815: glutamine synthetase [K01915; EC 6.3.1.2]
- AJ82_11305: ATPase AAA [K07714]
- AJ82_11100: CoA-transferase [K01034; EC 2.8.3.8, 2.8.3.9]
- AJ82_11095: CoA-transferase [K01035; EC 2.8.3.8, 2.8.3.9]
- AJ82_05925: acetyl-CoA acetyltransferase [K00626; EC 2.3.1.9]
- AJ82_12710: acetyl-CoA acetyltransferase [K00626; EC 2.3.1.9]
- AJ82_02640: glutamate:protein symporter [K11103]
- AJ82_17810: RNA polymerase sigma54 factor [K03092]
- AJ82_11845: chemotaxis protein [K00575; EC 2.1.1.80]
- AJ82_07885: chemotaxis protein [K03406]
- AJ82_16000: chemotaxis protein [K03406]
- AJ82_16005: chemotaxis protein [K03406]
- AJ82_16010: chemotaxis protein [K03406]
- AJ82_16015: chemotaxis protein [K03406]
- AJ82_09280: chemotaxis protein CheW [K03408]
- AJ82_09275: chemotaxis protein CheA [K03407; EC 2.7.13.3]
- AJ82_09225: chemotaxis protein CheY [K03413]
- AJ82_10110: chemotaxis protein CheY [K03413]
- AJ82_09270: chemotaxis protein CheY [K03412; EC 3.1.1.61, 3.5.1.44]
- AJ82_07925: chemotaxis protein CheV [K03415]
- AJ82_02625: C4-dicarboxylate ABC transporter [K11688]
- AJ82_01540: histidine kinase [K07717; EC 2.7.13.3]
- AJ82_01545: transcriptional regulator [K07719]
- AJ82_01535: glutaminase [K01425; EC 3.5.1.2]
- AJ82_08400: glutaminase [K01425; EC 3.5.1.2]
- AJ82_01530: sodium:alanine symporter [K11626]
- AJ82_15710: cytochrome D ubiquinol oxidase subunit I [K00425; EC 7.1.1.7]
- AJ82_20320: cytochrome D ubiquinol oxidase subunit I [K00425; EC 7.1.1.7]
- AJ82_15715: membrane protein [K00426; EC 7.1.1.7]
- AJ82_20315: nitrate reductase [K00426; EC 7.1.1.7]
- AJ82_04515: phosphotyrosine protein phosphatase [K25307; EC 3.1.3.48]
- AJ82_18520: UDP-N-acetylglucosamine 2-epimerase [K01791; EC 5.1.3.14]
- AJ82_10290: endoglucanase [K01179; EC 3.2.1.4]
- AJ82_18405: flagellar biosynthesis anti-sigma factor FlgM [K02398]
